One subsystem of kaleta_new (LewisLabUCSD/celegans_reconciliation), a genome-scale metabolic model of Caenorhabditis elegans: 4 reactions and 6 genes.

1. GLNLASE c, EC 3.1.1.17
   L-gulono-1,4-lactone + H2O <-> L-Gulonate + H+  (cytosol)
   Note: Synonyms: none
citations:

2. UDPGNP c, EC 2.4.1.17
   H2O + UDP-D-glucuronate -> H+ + UDP + D-Glucuronate  (cytosol)
   Genes: (ugt-56) or (ugt-55) or (ugt-61) or (ugt-58) or (ugt-48) or (ugt-46)
   Note: Synonyms: none
proteins: T04H1.8, T04H1.7, F39G3.1, F35H8.6, C18C4.3, B0310.5
citations:

3. L-gulonolactone oxidase, EC 1.1.3.8
   L-gulono-1,4-lactone + O2 -> Hydrogen peroxide + L-xylo-hexulonolactone  (cytosol)
   Note: Synonyms: L-gulono-gamma-lactone oxidase
citations:

4. RXN3DJ 13 c
   L-xylo-hexulonolactone -> 2 H+ + L-ascorbate  (cytosol)
   Note: Synonyms: none
Spontaneous reaction
citations:

Subsystem: L-ascorbate biosynthesis